# Chlorocyclohexane and chlorobenzene degradation - Psychrobacter sp. PAMC27889
KEGG pathway psyp00361
Organism: Psychrobacter sp. PAMC27889 (Prokaryotes > Bacteria > other Gammaproteobacteria > Psychrobacter)
Projected from a reference pathway through KEGG orthologs, so not all of it need apply to this organism.
Only part of this genome's gene assignments is listed here.
Class: Metabolism > Xenobiotics biodegradation and metabolism

## Reactions
  Chloroacetic acid => Glycolate. Chloroacetic acid + H2O <=> Glycolate + Hydrochloric acid (R05287, EC 3.8.1.2). Catalysed by 2-haloacid dehalogenase: E5677_02615.
  4-Chlorocatechol => 3-Chloro-cis,cis-muconate. 4-Chlorocatechol + Oxygen <=> 3-Chloro-cis,cis-muconate (R04258, EC 1.13.11.1). Catalysed by catechol 1,2-dioxygenase: catA (E5677_05470).
  3-Chloro-cis,cis-muconate => Protoanemonin. 3-Chloro-cis,cis-muconate <=> Protoanemonin + Hydrochloric acid + CO2 (R05390, EC 5.5.1.1). Catalysed by muconate cycloisomerase: E5677_05480.
  Tetrachlorocatechol => Tetrachloro-cis,cis-muconate. Tetrachlorocatechol + Oxygen <=> Tetrachloro-cis,cis-muconate (R09134, EC 1.13.11.1). Catalysed by catechol 1,2-dioxygenase: catA.
